A KEGG organism pathway
Organism: Streptomyces sp. JH002 (Prokaryotes > Bacteria > Actinomycetota > Streptomyces) (part 2 of 2)
Derived from the reference map by orthology, which does not show that the pathway is active here.

## Further reactions
* Enolpyruvoyl-2-diphospho-5'-guanosine + 7,8-Didemethyl-8-hydroxy-5-deazariboflavin <=> Dehydro coenzyme F420-0. Enolpyruvoyl-2-diphospho-5'-guanosine + 7,8-Didemethyl-8-hydroxy-5-deazariboflavin <=> GMP + Dehydro coenzyme F420-0 (R12648, EC 2.7.8.28). Catalysed by LPPG:FO 2-phospho-L-lactate transferase: cofD.
* Dehydro coenzyme F420-0 <=> Coenzyme F420-0. Coenzyme F420-0 + FMN <=> Dehydro coenzyme F420-0 + Reduced FMN (R12720, EC 1.3.8.17). Catalysed by dehydro coenzyme F420 reductase / coenzyme F420-0:L-glutamate ligase / coenzyme F420-1:gamma-L-glutamate ligase: H7827_19365.
* Pyruvate <=> Acetyl-CoA. Pyruvate + CoA + NAD+ <=> Acetyl-CoA + CO2 + NADH + H+ (R00209, EC 1.2.1.104). Catalysed by pyruvate dehydrogenase E1 component: aceE (H7827_22130), aceE (H7827_23135); dihydrolipoyl dehydrogenase: lpdA (H7827_16660), lpdA (H7827_23150); pyruvate dehydrogenase E2 component (dihydrolipoyllysine-residue acetyltransferase): sucB (H7827_23145).
* Succinate semialdehyde <=> Succinate. Succinate semialdehyde + NAD+ + H2O <=> Succinate + NADH + H+ (R00713, EC 1.2.1.16). Catalysed by succinate-semialdehyde dehydrogenase / glutarate-semialdehyde dehydrogenase: H7827_11340.
* Succinate semialdehyde <=> Succinate. Succinate semialdehyde + NADP+ + H2O <=> Succinate + NADPH + H+ (R00714, EC 1.2.1.16, 1.2.1.79). Catalysed by succinate-semialdehyde dehydrogenase / glutarate-semialdehyde dehydrogenase: H7827_11340.
* (S)-3-Hydroxybutanoyl-CoA <=> Acetoacetyl-CoA. (S)-3-Hydroxybutanoyl-CoA + NADP+ <=> Acetoacetyl-CoA + NADPH + H+ (R01976, EC 1.1.1.157). Catalysed by 3-hydroxybutyryl-CoA dehydrogenase: H7827_00660, H7827_07135, H7827_26540.
* Oxaloacetate <=> Phosphoenolpyruvate. GTP + Oxaloacetate <=> GDP + Phosphoenolpyruvate + CO2 (R00431, EC 4.1.1.32). Catalysed by phosphoenolpyruvate carboxykinase (GTP): H7827_09855.
* Oxaloacetate <=> Phosphoenolpyruvate. ITP + Oxaloacetate <=> IDP + Phosphoenolpyruvate + CO2 (R00726, EC 4.1.1.32). Catalysed by phosphoenolpyruvate carboxykinase (GTP): H7827_09855.
* L-Glutamate <=> L-Glutamine. 2 L-Glutamate + NADP+ <=> L-Glutamine + 2-Oxoglutarate + NADPH + H+ (R00114, EC 1.4.1.13). Catalysed by glutamate synthase (NADPH) large chain: gltB; glutamate synthase (NADPH) small chain: H7827_23895.
* L-Glutamate <=> 2-Oxoglutarate. L-Glutamate + NAD+ + H2O <=> 2-Oxoglutarate + Ammonia + NADH + H+ (R00243, EC 1.4.1.2). Catalysed by glutamate dehydrogenase: H7827_19545.
* 2-Oxoglutarate <=> Succinyl-CoA. 2-Oxoglutarate + CoA + NAD+ <=> Succinyl-CoA + CO2 + NADH + H+ (R08549, EC 1.2.1.105). Catalysed by dihydrolipoyl dehydrogenase: lpdA; multifunctional 2-oxoglutarate metabolism enzyme: H7827_07695.
* L-Glutamate <=> 4-Aminobutanoate. L-Glutamate <=> 4-Aminobutanoate + CO2 (R00261, EC 4.1.1.15). Catalysed by glutamate decarboxylase: H7827_14040.
* 4-Aminobutanoate <=> Succinate semialdehyde. 4-Aminobutanoate + 2-Oxoglutarate <=> Succinate semialdehyde + L-Glutamate (R01648, EC 2.6.1.19). Catalysed by 4-aminobutyrate aminotransferase: H7827_03830; 4-aminobutyrate aminotransferase / (S)-3-amino-2-methylpropionate transaminase / 5-aminovalerate transaminase: gabT.
* L-Glutamate <=> L-Glutamyl-tRNA(Glu). tRNA(Glu) + L-Glutamate + ATP <=> L-Glutamyl-tRNA(Glu) + Diphosphate + AMP (R05578, EC 6.1.1.17). Catalysed by glutamyl-tRNA synthetase: gltX (H7827_06210).
* L-Glutamyl-tRNA(Glu) <=> (S)-4-Amino-5-oxopentanoate. L-Glutamyl-tRNA(Glu) + NADPH + H+ <=> (S)-4-Amino-5-oxopentanoate + tRNA(Glu) + NADP+ (R04109, EC 1.2.1.70). Catalysed by glutamyl-tRNA reductase: hemA (H7827_13030).
* (S)-4-Amino-5-oxopentanoate <=> 5-Aminolevulinate. 5-Aminolevulinate <=> (S)-4-Amino-5-oxopentanoate (R02272, EC 5.4.3.8). Catalysed by glutamate-1-semialdehyde 2,1-aminomutase: hemL (H7827_12950).
* 5-Aminolevulinate <=> Porphobilinogen. 2 5-Aminolevulinate <=> Porphobilinogen + 2 H2O (R00036, EC 4.2.1.24). Catalysed by porphobilinogen synthase: hemB (H7827_13015).
* Porphobilinogen <=> Hydroxymethylbilane. 4 Porphobilinogen + H2O <=> Hydroxymethylbilane + 4 Ammonia (R00084, EC 2.5.1.61). Catalysed by hydroxymethylbilane synthase: hemC (H7827_13025).
* Hydroxymethylbilane <=> Uroporphyrinogen III. Hydroxymethylbilane <=> Uroporphyrinogen III + H2O (R03165, EC 4.2.1.75). Catalysed by uroporphyrinogen-III synthase: H7827_08600; uroporphyrinogen III methyltransferase / synthase: H7827_13020.
* Uroporphyrinogen III <=> Precorrin 2. 2 S-Adenosyl-L-methionine + Uroporphyrinogen III <=> 2 S-Adenosyl-L-homocysteine + Precorrin 2 (R03194, EC 2.1.1.107). Catalysed by uroporphyrin-III C-methyltransferase / precorrin-2 dehydrogenase / sirohydrochlorin ferrochelatase: cobA (H7827_26750); uroporphyrinogen III methyltransferase / synthase: H7827_13020.
* Precorrin 2 <=> Sirohydrochlorin. Precorrin 2 + NAD+ <=> Sirohydrochlorin + NADH + H+ (R03947, EC 1.3.1.76). Catalysed by uroporphyrin-III C-methyltransferase / precorrin-2 dehydrogenase / sirohydrochlorin ferrochelatase: cobA.
* Isocitrate <=> Glyoxylate. Isocitrate <=> Succinate + Glyoxylate (R00479, EC 4.1.3.1). Catalysed by isocitrate/methylisocitrate lyase: aceA.
* 3-Phospho-D-glycerate <=> 3-Phosphonooxypyruvate. 3-Phospho-D-glycerate + NAD+ <=> 3-Phosphonooxypyruvate + NADH + H+ (R01513, EC 1.1.1.95). Catalysed by D-3-phosphoglycerate dehydrogenase / 2-oxoglutarate reductase: H7827_01625, H7827_03075, serA (H7827_06330).
* D-Fructose 6-phosphate <=> D-Erythrose 4-phosphate. D-Fructose 6-phosphate + Orthophosphate <=> Acetyl phosphate + D-Erythrose 4-phosphate + H2O (R00761, EC 4.1.2.22). Catalysed by xylulose-5-phosphate/fructose-6-phosphate phosphoketolase: H7827_07565.
* D-Fructose 6-phosphate <=> D-Fructose 1,6-bisphosphate. Diphosphate + D-Fructose 6-phosphate <=> Orthophosphate + D-Fructose 1,6-bisphosphate (R00764, EC 2.7.1.90). Catalysed by ATP-dependent phosphofructokinase / diphosphate-dependent phosphofructokinase: H7827_06835.
* D-Ribose 5-phosphate <=> 5-Phospho-alpha-D-ribose 1-diphosphate. ATP + D-Ribose 5-phosphate <=> AMP + 5-Phospho-alpha-D-ribose 1-diphosphate (R01049, EC 2.7.6.1). Catalysed by ribose-phosphate pyrophosphokinase: H7827_18925.
* L-Lysine <=> N6-Hydroxy-L-lysine. L-Lysine + Oxygen + NADPH + H+ <=> N6-Hydroxy-L-lysine + NADP+ + H2O (R00448, EC 1.14.13.59). Catalysed by lysine N6-hydroxylase: H7827_00250.
* L-Serine <=> 5,10-Methylenetetrahydromethanopterin. L-Serine + 5,6,7,8-Tetrahydromethanopterin <=> 5,10-Methylenetetrahydromethanopterin + Glycine + H2O (R09099, EC 2.1.2.1). Catalysed by glycine hydroxymethyltransferase: H7827_02550, H7827_06510.
* 2-Phospho-D-glycerate <=> 3-Phospho-D-glycerate (R01518, EC 5.4.2.11). Catalysed by 2,3-bisphosphoglycerate-dependent phosphoglycerate mutase: H7827_12385; 2,3-bisphosphoglycerate-dependent phosphoglycerate mutase: H7827_15880, H7827_21890.
* alpha-D-Glucose 6-phosphate <=> beta-D-Fructose 6-phosphate (R02740, EC 5.3.1.9). Catalysed by glucose-6-phosphate isomerase: pgi.
* Homogentisate <=> 4-Maleylacetoacetate. Homogentisate + Oxygen <=> 4-Maleylacetoacetate (R02519, EC 1.13.11.5). Catalysed by homogentisate 1,2-dioxygenase: hmgA (H7827_25650).
* Maleylpyruvate <=> 3-Fumarylpyruvate (R03868, EC 5.2.1.4). Catalysed by maleylpyruvate isomerase: H7827_24145.
* 4-Hydroxybenzoate <=> Phenol. 4-Hydroxybenzoate <=> Phenol + CO2 (R01238, EC 4.1.1.61). Catalysed by flavin prenyltransferase: H7827_17200.
* 4-Hydroxybenzoate <=> 3,4-Dihydroxybenzoate. 4-Hydroxybenzoate + Oxygen + NADPH + H+ <=> 3,4-Dihydroxybenzoate + NADP+ + H2O (R01298, EC 1.14.13.2). Catalysed by p-hydroxybenzoate 3-monooxygenase: H7827_21635.
* Formaldehyde <=> Formate. Formaldehyde + NAD+ + H2O <=> Formate + NADH + H+ (R00604, EC 1.2.1.46). Catalysed by glutathione-independent formaldehyde dehydrogenase: H7827_24060.
* D-Gluconic acid <=> 6-Phospho-D-gluconate. ATP + D-Gluconic acid <=> ADP + 6-Phospho-D-gluconate (R01737, EC 2.7.1.12). Catalysed by gluconokinase: H7827_10635.
* L-Aspartate 4-semialdehyde <=> (2S,4S)-4-Hydroxy-2,3,4,5-tetrahydrodipicolinate. L-Aspartate 4-semialdehyde + Pyruvate <=> (2S,4S)-4-Hydroxy-2,3,4,5-tetrahydrodipicolinate + H2O (R10147, EC 4.3.3.7). Catalysed by 4-hydroxy-tetrahydrodipicolinate synthase: dapA (H7827_05480), dapA (H7827_24350), H7827_24385.
* L-2,4-Diaminobutanoate <=> 1,3-Diaminopropane. L-2,4-Diaminobutanoate <=> 1,3-Diaminopropane + CO2 (R07650, EC 4.1.1.86). Catalysed by L-2,4-diaminobutyrate decarboxylase: H7827_23950, H7827_25345.
* Ectoine <=> 5-Hydroxyectoine. Ectoine + 2-Oxoglutarate + Oxygen <=> 5-Hydroxyectoine + Succinate + CO2 (R08050, EC 1.14.11.55). Catalysed by ectoine hydroxylase: thpD (H7827_24520).
* 3-Oxopimeloyl-CoA <=> Glutaryl-CoA. 3-Oxopimeloyl-CoA + CoA <=> Glutaryl-CoA + Acetyl-CoA (R05586, EC 2.3.1.16). Catalysed by acetyl-CoA acyltransferase: H7827_04690.
* Xanthine <=> Urate. Xanthine + NAD+ + H2O <=> Urate + NADH + H+ (R02103, EC 1.17.1.4). Catalysed by xanthine dehydrogenase YagR molybdenum-binding subunit: H7827_01285; xanthine dehydrogenase YagS FAD-binding subunit: H7827_01280; xanthine dehydrogenase YagT iron-sulfur-binding subunit: H7827_01275.
* Urate <=> 5-Hydroxyisourate. Urate + Oxygen + H2O <=> 5-Hydroxyisourate + Hydrogen peroxide (R02106, EC 1.7.3.3). Catalysed by urate oxidase: pucL (H7827_04350).
* 5-Hydroxy-2-oxo-4-ureido-2,5-dihydro-1H-imidazole-5-carboxylate <=> (S)-Allantoin. 5-Hydroxy-2-oxo-4-ureido-2,5-dihydro-1H-imidazole-5-carboxylate <=> (S)-Allantoin + CO2 (R06604, EC 4.1.1.97). Catalysed by 2-oxo-4-hydroxy-4-carboxy-5-ureidoimidazoline decarboxylase: uraD (H7827_04355).
* (S)-Allantoin <=> Allantoate. (S)-Allantoin + H2O <=> Allantoate (R02425, EC 3.5.2.5). Catalysed by allantoinase: allB (H7827_04310).
* Allantoate <=> (S)-Ureidoglycolate + Urea. Allantoate + H2O <=> (S)-Ureidoglycolate + Urea (R02422, EC 3.5.3.4). Catalysed by allantoicase: alc (H7827_04305).
* Urea <=> HCO3- + Ammonia. Urea + 2 H2O <=> HCO3- + 2 Ammonia (R13420, EC 3.5.1.5). Catalysed by urease subunit alpha: H7827_25015; urease subunit beta: H7827_25010; urease subunit gamma: H7827_25005.
* Ammonia <=> L-Glutamine. ATP + L-Glutamate + Ammonia <=> ADP + Orthophosphate + L-Glutamine (R00253, EC 6.3.1.2). Catalysed by glutamine synthetase: H7827_09885, H7827_22895, H7827_22965, glnA (H7827_22995), H7827_26435.
* 1,3,7-Trimethyluric acid <=> 3,6,8-Trimethylallantoin. 1,3,7-Trimethyluric acid + Oxygen + 2 H2O <=> 3,6,8-Trimethylallantoin + CO2 + Hydrogen peroxide (R07981, EC 1.7.3.3). Catalysed by urate oxidase: pucL.
* O-Succinyl-L-homoserine + Hydrogen sulfide <=> L-Homocysteine + Succinate (R01288, EC 2.5.1.48). Catalysed by cystathionine gamma-synthase: H7827_10215.
* Thiosulfate <=> Sulfite. Thiosulfate + Cyanide ion <=> Sulfite + Thiocyanate (R01931, EC 2.8.1.1). Catalysed by thiosulfate/3-mercaptopyruvate sulfurtransferase: H7827_05075, H7827_12535.
* D-Glucose 1-phosphate <=> UDP-glucose. UTP + D-Glucose 1-phosphate <=> Diphosphate + UDP-glucose (R00289, EC 2.7.7.9). Catalysed by UTP--glucose-1-phosphate uridylyltransferase: galU (H7827_18380).
* UDP-glucose <=> UDP-glucuronate. UDP-glucose + H2O + 2 NAD+ <=> UDP-glucuronate + 2 NADH + 2 H+ (R00286, EC 1.1.1.22). Catalysed by UDPglucose 6-dehydrogenase: H7827_19295.
* O-Phospho-L-serine <=> L-Serine. O-Phospho-L-serine + H2O <=> L-Serine + Orthophosphate (R00582, EC 3.1.3.3). Catalysed by phosphoserine phosphatase: serB (H7827_24705).
* Ethanol <=> Acetaldehyde. Ethanol + NADP+ <=> Acetaldehyde + NADPH + H+ (R00746, EC 1.1.1.2). Catalysed by alcohol dehydrogenase (NADP+): H7827_01145.
* Ethanol <=> Acetaldehyde. Ethanol + NAD+ <=> Acetaldehyde + NADH + H+ (R00754, EC 1.1.1.1). Catalysed by alcohol dehydrogenase, propanol-preferring: H7827_01105, H7827_06325, H7827_24070.
* D-Fructose 1-phosphate <=> Glycerone phosphate. D-Fructose 1-phosphate <=> Glycerone phosphate + D-Glyceraldehyde (R02568, EC 4.1.2.13). Catalysed by fructose-bisphosphate aldolase, class II: fbaA.
* alpha-D-Glucose <=> beta-D-Glucose (R01602, EC 5.1.3.3). Catalysed by aldose 1-epimerase: H7827_13655, H7827_21830, H7827_27385.
* beta-D-Glucose <=> beta-D-Glucose 6-phosphate. ATP + beta-D-Glucose <=> ADP + beta-D-Glucose 6-phosphate (R01600, EC 2.7.1.2). Catalysed by glucokinase: H7827_01760, H7827_04260, H7827_12195, H7827_23340.
* alpha-D-Glucose <=> alpha-D-Glucose 6-phosphate. ATP + alpha-D-Glucose <=> ADP + alpha-D-Glucose 6-phosphate (R01786, EC 2.7.1.2). Catalysed by glucokinase: H7827_01760, H7827_04260, H7827_12195, H7827_23340.
* myo-Inositol <=> 2,4,6/3,5-Pentahydroxycyclohexanone. myo-Inositol + NAD+ <=> 2,4,6/3,5-Pentahydroxycyclohexanone + NADH + H+ (R01183, EC 1.1.1.18). Catalysed by myo-inositol 2-dehydrogenase / D-chiro-inositol 1-dehydrogenase: H7827_19880.
* 2,4,6/3,5-Pentahydroxycyclohexanone <=> 3D-3,5/4-Trihydroxycyclohexane-1,2-dione. 2,4,6/3,5-Pentahydroxycyclohexanone <=> 3D-3,5/4-Trihydroxycyclohexane-1,2-dione + H2O (R02782, EC 4.2.1.44). Catalysed by inosose dehydratase: H7827_19875.
* 3D-3,5/4-Trihydroxycyclohexane-1,2-dione <=> 5-Deoxy-D-glucuronate. 3D-3,5/4-Trihydroxycyclohexane-1,2-dione + H2O <=> 5-Deoxy-D-glucuronate (R08603, EC 3.7.1.22). Catalysed by 3D-(3,5/4)-trihydroxycyclohexane-1,2-dione acylhydrolase (decyclizing): iolD (H7827_19855).
* 5-Deoxy-D-glucuronate <=> 2-Deoxy-5-keto-D-gluconic acid (R08503, EC 5.3.1.30). Catalysed by 5-deoxy-glucuronate isomerase: iolB (H7827_19860).
* 2-Deoxy-5-keto-D-gluconic acid <=> 2-Deoxy-5-keto-D-gluconic acid 6-phosphate. 2-Deoxy-5-keto-D-gluconic acid + ATP <=> 2-Deoxy-5-keto-D-gluconic acid 6-phosphate + ADP (R05661, EC 2.7.1.92). Catalysed by 5-dehydro-2-deoxygluconokinase: iolC (H7827_19870).
* Benzoyl phosphate <=> Benzoate. Benzoyl phosphate + H2O <=> Benzoate + Orthophosphate (R01421, EC 3.6.1.7). Catalysed by acylphosphatase: H7827_06020.
* Pyridoxine <=> Pyridoxal. Pyridoxine + NADP+ <=> Pyridoxal + NADPH + H+ (R01708, EC 1.1.1.65). Catalysed by pyridoxine 4-dehydrogenase: H7827_06520.
* Pyridoxamine <=> Pyridoxal. Pyridoxamine + H2O + Oxygen <=> Pyridoxal + Ammonia + Hydrogen peroxide (R01710, EC 1.4.3.5). Catalysed by pyridoxamine 5'-phosphate oxidase: pdxH (H7827_11605).
* Pyridoxine <=> Pyridoxal. Pyridoxine + Oxygen <=> Pyridoxal + Hydrogen peroxide (R01711, EC 1.4.3.5). Catalysed by pyridoxamine 5'-phosphate oxidase: pdxH.
* L-Homoserine <=> O-Phospho-L-homoserine. ATP + L-Homoserine <=> ADP + O-Phospho-L-homoserine (R01771, EC 2.7.1.39). Catalysed by homoserine kinase: thrB (H7827_07355).
* O-Phospho-L-homoserine <=> L-Threonine. O-Phospho-L-homoserine + H2O <=> L-Threonine + Orthophosphate (R01466, EC 4.2.3.1). Catalysed by threonine synthase: H7827_00335, thrC (H7827_07360), thrC (H7827_12155).
* L-Threonine <=> Glycine. L-Threonine <=> Glycine + Acetaldehyde (R00751, EC 4.1.2.48). Catalysed by threonine aldolase: H7827_01790.
* L-Homoserine <=> L-Aspartate 4-semialdehyde. L-Homoserine + NAD+ <=> L-Aspartate 4-semialdehyde + NADH + H+ (R01773, EC 1.1.1.3). Catalysed by homoserine dehydrogenase: H7827_07365.
* L-Homoserine <=> L-Aspartate 4-semialdehyde. L-Homoserine + NADP+ <=> L-Aspartate 4-semialdehyde + NADPH + H+ (R01775, EC 1.1.1.3). Catalysed by homoserine dehydrogenase: H7827_07365.
* Pectin <=> Pectate. Pectin + n H2O <=> n Methanol + Pectate (R02362, EC 3.1.1.11). Catalysed by pectinesterase: H7827_00985.
* Pectate <=> 4-(4-Deoxy-alpha-D-gluc-4-enuronosyl)-D-galacturonate. Pectate <=> 4-(4-Deoxy-alpha-D-gluc-4-enuronosyl)-D-galacturonate + Pectate (R02361, EC 4.2.2.2, 4.2.2.9). Catalysed by pectate lyase: H7827_00850, H7827_14060, H7827_22670, H7827_24400; pectate disaccharide-lyase: H7827_18470.
* L-Rhamnose <=> L-Rhamnulose (R02437, EC 5.3.1.14). Catalysed by L-rhamnose isomerase / sugar isomerase: rhaI (H7827_28260).
* L-Rhamnulose <=> L-Rhamnulose 1-phosphate. ATP + L-Rhamnulose <=> ADP + L-Rhamnulose 1-phosphate (R03014, EC 2.7.1.5). Catalysed by rhamnulokinase: H7827_28250.
* D-Mannonate <=> D-Fructuronate. D-Mannonate + NAD+ <=> D-Fructuronate + NADH + H+ (R02454, EC 1.1.1.57). Catalysed by fructuronate reductase: H7827_00790.
* N-Succinyl-LL-2,6-diaminoheptanedioate <=> LL-2,6-Diaminoheptanedioate. N-Succinyl-LL-2,6-diaminoheptanedioate + H2O <=> Succinate + LL-2,6-Diaminoheptanedioate (R02734, EC 3.5.1.18). Catalysed by succinyl-diaminopimelate desuccinylase: dapE (H7827_09345).
* LL-2,6-Diaminoheptanedioate <=> meso-2,6-Diaminoheptanedioate (R02735, EC 5.1.1.7). Catalysed by diaminopimelate epimerase: dapF (H7827_05310).
* meso-2,6-Diaminoheptanedioate <=> L-Lysine. meso-2,6-Diaminoheptanedioate <=> L-Lysine + CO2 (R00451, EC 4.1.1.20). Catalysed by diaminopimelate decarboxylase: lysA (H7827_07370), H7827_19185.
* D-Fructose <=> D-Fructose 1-phosphate. Protein N(pi)-phospho-L-histidine + D-Fructose <=> Protein histidine + D-Fructose 1-phosphate (R03232, EC 2.7.1.202). Catalysed by fructose PTS system EIIBC or EIIC component: H7827_18300.
* 2-Carboxy-2,5-dihydro-5-oxofuran-2-acetate <=> 2-Oxo-2,3-dihydrofuran-5-acetate. 2-Carboxy-2,5-dihydro-5-oxofuran-2-acetate <=> 2-Oxo-2,3-dihydrofuran-5-acetate + CO2 (R03470, EC 4.1.1.44). Catalysed by 4-carboxymuconolactone decarboxylase: H7827_13975.
* D-Allose 6-phosphate <=> D-Allulose 6-phosphate (R09030, EC 5.3.1.6). Catalysed by ribose 5-phosphate isomerase B: H7827_07840, H7827_20575.
* 3-Hydroxy-3-(4-methylpent-3-en-1-yl)glutaryl-CoA <=> 7-Methyl-3-oxo-6-octenoyl-CoA. 3-Hydroxy-3-(4-methylpent-3-en-1-yl)glutaryl-CoA <=> 7-Methyl-3-oxo-6-octenoyl-CoA + Acetate (R08090, EC 4.1.3.4). Catalysed by hydroxymethylglutaryl-CoA lyase: H7827_08930.
* 7-Methyl-3-oxo-6-octenoyl-CoA <=> 5-Methylhex-4-enoyl-CoA + Acetyl-CoA. 7-Methyl-3-oxo-6-octenoyl-CoA + CoA <=> 5-Methylhex-4-enoyl-CoA + Acetyl-CoA (R08091, EC 2.3.1.16). Catalysed by acetyl-CoA acyltransferase: H7827_04690.
* (2E)-5-Methylhexa-2,4-dienoyl-CoA <=> 3-Hydroxy-5-methylhex-4-enoyl-CoA. (2E)-5-Methylhexa-2,4-dienoyl-CoA + H2O <=> 3-Hydroxy-5-methylhex-4-enoyl-CoA (R08093, EC 4.2.1.17). Catalysed by enoyl-CoA hydratase: H7827_06640.
* 5-Methyl-3-oxo-4-hexenoyl-CoA <=> 3-Methylcrotonyl-CoA. 5-Methyl-3-oxo-4-hexenoyl-CoA + CoA <=> 3-Methylcrotonyl-CoA + Acetyl-CoA (R08095, EC 2.3.1.16). Catalysed by acetyl-CoA acyltransferase: H7827_04690.
* O-Phospho-L-serine <=> 3-Phosphonooxypyruvate. O-Phospho-L-serine + 2-Oxoglutarate <=> 3-Phosphonooxypyruvate + L-Glutamate (R04173, EC 2.6.1.52). Catalysed by phosphoserine aminotransferase: serC (H7827_11800).
* 2,3,4,5-Tetrahydrodipicolinate <=> (2S,4S)-4-Hydroxy-2,3,4,5-tetrahydrodipicolinate. 2,3,4,5-Tetrahydrodipicolinate + NAD+ + H2O <=> (2S,4S)-4-Hydroxy-2,3,4,5-tetrahydrodipicolinate + NADH + H+ (R04198, EC 1.17.1.8). Catalysed by 4-hydroxy-tetrahydrodipicolinate reductase: dapB (H7827_05510).
* 2,3,4,5-Tetrahydrodipicolinate <=> (2S,4S)-4-Hydroxy-2,3,4,5-tetrahydrodipicolinate. 2,3,4,5-Tetrahydrodipicolinate + NADP+ + H2O <=> (2S,4S)-4-Hydroxy-2,3,4,5-tetrahydrodipicolinate + NADPH + H+ (R04199, EC 1.17.1.8). Catalysed by 4-hydroxy-tetrahydrodipicolinate reductase: dapB.
* 2,3,4,5-Tetrahydrodipicolinate <=> N-Succinyl-2-L-amino-6-oxoheptanedioate. Succinyl-CoA + 2,3,4,5-Tetrahydrodipicolinate + H2O <=> CoA + N-Succinyl-2-L-amino-6-oxoheptanedioate (R04365, EC 2.3.1.117). Catalysed by 2,3,4,5-tetrahydropyridine-2,6-dicarboxylate N-succinyltransferase: dapD (H7827_24340).
* N-Succinyl-LL-2,6-diaminoheptanedioate <=> N-Succinyl-2-L-amino-6-oxoheptanedioate. N-Succinyl-LL-2,6-diaminoheptanedioate + 2-Oxoglutarate <=> N-Succinyl-2-L-amino-6-oxoheptanedioate + L-Glutamate (R04475, EC 2.6.1.17). Catalysed by acetylornithine/N-succinyldiaminopimelate aminotransferase: H7827_26625; N-succinyldiaminopimelate aminotransferase: H7827_14470.
* Chloroacetaldehyde <=> Chloroacetic acid. Chloroacetaldehyde + NAD+ + H2O <=> Chloroacetic acid + NADH + H+ (R05286, EC 1.2.1.3). Catalysed by aldehyde dehydrogenase (NAD+): H7827_10460.
* Chloroacetic acid <=> Glycolate. Chloroacetic acid + H2O <=> Glycolate + Hydrochloric acid (R05287, EC 3.8.1.3). Catalysed by haloacetate dehalogenase: H7827_20150.
* trans-3-Chloro-2-propene-1-ol <=> trans-3-Chloroallyl aldehyde. trans-3-Chloro-2-propene-1-ol + NAD+ <=> trans-3-Chloroallyl aldehyde + NADH + H+ (R05233, EC 1.1.1.1). Catalysed by alcohol dehydrogenase, propanol-preferring: H7827_01105, H7827_06325, H7827_24070.
* trans-3-Chloroallyl aldehyde <=> trans-3-Chloroacrylic acid. trans-3-Chloroallyl aldehyde + H2O <=> trans-3-Chloroacrylic acid + 2 H+ (R05237, EC 1.2.1.3). Catalysed by aldehyde dehydrogenase (NAD+): H7827_10460.
* cis-3-Chloro-2-propene-1-ol <=> cis-3-Chloroallyl aldehyde. cis-3-Chloro-2-propene-1-ol + NAD+ <=> cis-3-Chloroallyl aldehyde + NADH + H+ (R05234, EC 1.1.1.1). Catalysed by alcohol dehydrogenase, propanol-preferring: H7827_01105, H7827_06325, H7827_24070.
* cis-3-Chloroallyl aldehyde <=> cis-3-Chloroacrylic acid. cis-3-Chloroallyl aldehyde + H2O <=> cis-3-Chloroacrylic acid + 2 H+ (R05238, EC 1.2.1.3). Catalysed by aldehyde dehydrogenase (NAD+): H7827_10460.
* 2,4-Dichlorophenol <=> 3,5-Dichlorocatechol. 2,4-Dichlorophenol + Oxygen + NADPH + H+ <=> 3,5-Dichlorocatechol + NADP+ + H2O (R03997, EC 1.14.13.20). Catalysed by 2,4-dichlorophenol 6-monooxygenase: H7827_10105, H7827_25555.
* Benzoylacetyl-CoA <=> Benzoyl-CoA. Benzoylacetyl-CoA + CoA <=> Benzoyl-CoA + Acetyl-CoA (R05506, EC 2.3.1.16). Catalysed by acetyl-CoA acyltransferase: H7827_04690.
* Phenylpropanoate <=> cis-3-(Carboxy-ethyl)-3,5-cyclo-hexadiene-1,2-diol. Phenylpropanoate + Oxygen + NADH + H+ <=> cis-3-(Carboxy-ethyl)-3,5-cyclo-hexadiene-1,2-diol + NAD+ (R06782, EC 1.14.12.19). Catalysed by 3-phenylpropionate/trans-cinnamate dioxygenase ferredoxin reductase component: H7827_21480, H7827_23455; 3-phenylpropionate/trans-cinnamate dioxygenase ferredoxin component: H7827_24305.
* 4-Chlorophenol <=> 4-Chlorocatechol. 4-Chlorophenol + Oxygen + NADPH + H+ <=> 4-Chlorocatechol + NADP+ + H2O (R05441, EC 1.14.13.20). Catalysed by 2,4-dichlorophenol 6-monooxygenase: H7827_10105, H7827_25555.
* D-Mannonate <=> 2-Dehydro-3-deoxy-D-gluconate. D-Mannonate <=> 2-Dehydro-3-deoxy-D-gluconate + H2O (R05606, EC 4.2.1.8). Catalysed by mannonate dehydratase: H7827_00795, H7827_01420.
* Limonene-1,2-epoxide <=> Limonene-1,2-diol. Limonene-1,2-epoxide + H2O <=> Limonene-1,2-diol (R05784, EC 3.3.2.8). Catalysed by limonene-1,2-epoxide hydrolase: H7827_25560.
* 1-Hydroxymethylnaphthalene <=> 1-Naphthaldehyde. 1-Hydroxymethylnaphthalene + NAD+ <=> 1-Naphthaldehyde + NADH + H+ (R06917, EC 1.1.1.1). Catalysed by alcohol dehydrogenase, propanol-preferring: H7827_01105, H7827_06325, H7827_24070.
* (2-Naphthyl)methanol <=> 2-Naphthaldehyde. (2-Naphthyl)methanol + NAD+ <=> 2-Naphthaldehyde + NADH + H+ (R06927, EC 1.1.1.1). Catalysed by alcohol dehydrogenase, propanol-preferring: H7827_01105, H7827_06325, H7827_24070.
* Trinitrotoluene <=> 4-Hydroxylamino-2,6-dinitrotoluene. Trinitrotoluene + 2 NADPH + 2 H+ <=> 4-Hydroxylamino-2,6-dinitrotoluene + 2 NADP+ + H2O (R08014, EC 1.-.-.-). Catalysed by N-ethylmaleimide reductase: H7827_10690, H7827_11245.
* Trinitrotoluene <=> 4-Hydroxylamino-2,6-dinitrotoluene. Trinitrotoluene + 2 NADH + 2 H+ <=> 4-Hydroxylamino-2,6-dinitrotoluene + 2 NAD+ + H2O (R08017, EC 1.-.-.-). Catalysed by N-ethylmaleimide reductase: H7827_10690, H7827_11245.
* Trinitrotoluene <=> 2-Hydroxylamino-4,6-dinitrotoluene. Trinitrotoluene + 2 NADH + 2 H+ <=> 2-Hydroxylamino-4,6-dinitrotoluene + 2 NAD+ + H2O (R08042, EC 1.-.-.-). Catalysed by N-ethylmaleimide reductase: H7827_10690, H7827_11245.
* L-Fucose <=> L-Fucono-1,5-lactone. L-Fucose + NAD+ <=> L-Fucono-1,5-lactone + NADH + H+ (R08926, EC 1.1.1.122). Catalysed by D-threo-aldose 1-dehydrogenase: H7827_02295.
* L-Fucono-1,5-lactone <=> L-Fuconate. L-Fucono-1,5-lactone + H2O <=> L-Fuconate (R10689, EC 3.1.1.120). Catalysed by L-fucono-1,5-lactonase: H7827_02290.
* L-Fuconate <=> 2-Dehydro-3-deoxy-L-fuconate. L-Fuconate <=> 2-Dehydro-3-deoxy-L-fuconate + H2O (R03688, EC 4.2.1.68). Catalysed by L-fuconate dehydratase: H7827_18245.
* (4S)-Limonene-1,2-epoxide <=> (1R,2R,4S)-Limonene-1,2-diol. (4S)-Limonene-1,2-epoxide + H2O <=> (1R,2R,4S)-Limonene-1,2-diol (R09387, EC 3.3.2.8). Catalysed by limonene-1,2-epoxide hydrolase: H7827_25560.
* 1D-chiro-Inositol <=> 1-Keto-D-chiro-inositol. 1D-chiro-Inositol + NAD+ <=> 1-Keto-D-chiro-inositol + NADH + H+ (R09951, EC 1.1.1.369). Catalysed by myo-inositol 2-dehydrogenase / D-chiro-inositol 1-dehydrogenase: H7827_19880.
* Methanesulfonic acid <=> Sulfite. Methanesulfonic acid + Reduced FMN + Oxygen <=> FMN + Sulfite + H2O + Formaldehyde (R10206, EC 1.14.14.34, 1.14.14.5). Catalysed by FMN reductase: H7827_00990, ssuE (H7827_02115), ssuE (H7827_04540); alkanesulfonate monooxygenase: H7827_02120, H7827_03310.
* 3,24-Dioxocholest-4-en-26-oyl-CoA <=> 3-Oxochol-4-en-24-oyl-CoA. 3,24-Dioxocholest-4-en-26-oyl-CoA + CoA <=> 3-Oxochol-4-en-24-oyl-CoA + Propanoyl-CoA (R13467, EC 2.3.1.16). Catalysed by acetyl-CoA acyltransferase: H7827_04690.
* 3,22-Dioxochol-4-en-24-oyl-CoA <=> 3-Oxopregnene-20-carboxyl-CoA. 3,22-Dioxochol-4-en-24-oyl-CoA + CoA <=> 3-Oxopregnene-20-carboxyl-CoA + Acetyl-CoA (R13471, EC 2.3.1.16). Catalysed by acetyl-CoA acyltransferase: H7827_04690.
* (2E)-3-[(3aS,4S,5R,7aS)-5-Hydroxy-7a-methyl-1-oxooctahydro-1H-inden-4-yl]prop-2-enoyl-CoA <=> 3-[(3aS,4S,5R,7aS)-5-Hydroxy-7a-methyl-1-oxooctahydro-1H-inden-4-yl]-3-hydroxypropanoyl-CoA. (2E)-3-[(3aS,4S,5R,7aS)-5-Hydroxy-7a-methyl-1-oxooctahydro-1H-inden-4-yl]prop-2-enoyl-CoA + H2O <=> 3-[(3aS,4S,5R,7aS)-5-Hydroxy-7a-methyl-1-oxooctahydro-1H-inden-4-yl]-3-hydroxypropanoyl-CoA (R13477, EC 4.2.1.-). Catalysed by enoyl-CoA hydratase: H7827_12785, H7827_25660.
* 3-[(3aS,4S,5R,7aS)-5-Hydroxy-7a-methyl-1-oxooctahydro-1H-inden-4-yl]-3-oxopropanoyl-CoA <=> (3aS,4S,5R,7aS)-5-Hydroxy-7a-methyl-1-oxooctahydro-1H-indene-4-carboxyl-CoA + Acetyl-CoA. 3-[(3aS,4S,5R,7aS)-5-Hydroxy-7a-methyl-1-oxooctahydro-1H-inden-4-yl]-3-oxopropanoyl-CoA + CoA <=> (3aS,4S,5R,7aS)-5-Hydroxy-7a-methyl-1-oxooctahydro-1H-indene-4-carboxyl-CoA + Acetyl-CoA (R13479, EC 2.3.1.16). Catalysed by acetyl-CoA acyltransferase: H7827_04690.
* 9-Carboxy-6-methyl-3,7-dioxononanoyl-CoA <=> 7-Carboxy-4-methyl-5-oxoheptanoyl-CoA. 9-Carboxy-6-methyl-3,7-dioxononanoyl-CoA + CoA <=> 7-Carboxy-4-methyl-5-oxoheptanoyl-CoA + Acetyl-CoA (R13483, EC 2.3.1.16). Catalysed by acetyl-CoA acyltransferase: H7827_04690.

The pathway described above: Microbial metabolism in diverse environments - Streptomyces sp. JH002
KEGG pathway strj01120

## Modules complete in this genome
* Ectoine biosynthesis, aspartate => ectoine (M00033)
* Pentose phosphate pathway (Pentose phosphate cycle) (M00004)
* Pentose phosphate pathway, oxidative phase, glucose-6P => ribulose-5P (M00006)
* Pentose phosphate pathway, non-oxidative phase, fructose-6P => ribose-5P (M00007)
* Assimilatory sulfate reduction, sulfate => H2S (M00176)
* Phosphate acetyltransferase-acetate kinase pathway, acetyl-CoA => acetate (M00579)
* CAM (Crassulacean acid metabolism), dark (M00168)
* Methylcitrate cycle (M00982)
